A KEGG organism pathway
Organism: Citrobacter werkmanii (Prokaryotes > Bacteria > Enterobacteria > Citrobacter) (part 2 of 2)
The steps and any description are KEGG's general ones. This genome's genes are matched to them by orthology.

Further reactions
Succinate semialdehyde <=> Succinate. Succinate semialdehyde + NAD+ + H2O <=> Succinate + NADH + H+ (R00713, EC 1.2.1.16, 1.2.1.24). Catalysed by succinate-semialdehyde dehydrogenase / glutarate-semialdehyde dehydrogenase: CO701_04175; succinate-semialdehyde dehydrogenase: CO701_10585.
Succinate semialdehyde <=> Succinate. Succinate semialdehyde + NADP+ + H2O <=> Succinate + NADPH + H+ (R00714, EC 1.2.1.16, 1.2.1.79). Catalysed by succinate-semialdehyde dehydrogenase / glutarate-semialdehyde dehydrogenase: CO701_04175; succinate-semialdehyde dehydrogenase: CO701_10585.
(S)-3-Hydroxybutanoyl-CoA <=> Acetoacetyl-CoA. (S)-3-Hydroxybutanoyl-CoA + NADP+ <=> Acetoacetyl-CoA + NADPH + H+ (R01976, EC 1.1.1.157). Catalysed by 3-hydroxybutyryl-CoA dehydrogenase: CO701_10360.
L-Glutamate <=> L-Glutamine. 2 L-Glutamate + NADP+ <=> L-Glutamine + 2-Oxoglutarate + NADPH + H+ (R00114, EC 1.4.1.13). Catalysed by glutamate synthase (NADPH) large chain: CO701_00435; glutamate synthase (NADPH) small chain: CO701_00430.
L-Glutamate <=> 2-Oxoglutarate. L-Glutamate + NAD+ + H2O <=> 2-Oxoglutarate + Ammonia + NADH + H+ (R00243, EC 1.4.1.3). Catalysed by glutamate dehydrogenase (NAD(P)+): CO701_08560.
2-Oxoglutarate <=> Succinyl-CoA. 2-Oxoglutarate + CoA + NAD+ <=> Succinyl-CoA + CO2 + NADH + H+ (R08549, EC 1.2.1.105). Catalysed by 2-oxoglutarate dehydrogenase E1 component: CO701_15230; dihydrolipoyl dehydrogenase: lpdA; 2-oxoglutarate dehydrogenase E2 component (dihydrolipoamide succinyltransferase): CO701_15225.
4-Aminobutanoate <=> Succinate semialdehyde. 4-Aminobutanoate + 2-Oxoglutarate <=> Succinate semialdehyde + L-Glutamate (R01648, EC 2.6.1.19). Catalysed by 4-aminobutyrate aminotransferase: CO701_11210; 4-aminobutyrate aminotransferase / (S)-3-amino-2-methylpropionate transaminase / 5-aminovalerate transaminase: CO701_04170.
L-Glutamate <=> L-Glutamyl-tRNA(Glu). tRNA(Glu) + L-Glutamate + ATP <=> L-Glutamyl-tRNA(Glu) + Diphosphate + AMP (R05578, EC 6.1.1.17). Catalysed by glutamyl-tRNA synthetase: CO701_05840.
L-Glutamyl-tRNA(Glu) <=> (S)-4-Amino-5-oxopentanoate. L-Glutamyl-tRNA(Glu) + NADPH + H+ <=> (S)-4-Amino-5-oxopentanoate + tRNA(Glu) + NADP+ (R04109, EC 1.2.1.70). Catalysed by glutamyl-tRNA reductase: CO701_08685.
(S)-4-Amino-5-oxopentanoate <=> 5-Aminolevulinate. 5-Aminolevulinate <=> (S)-4-Amino-5-oxopentanoate (R02272, EC 5.4.3.8). Catalysed by glutamate-1-semialdehyde 2,1-aminomutase: hemL (CO701_17655).
5-Aminolevulinate <=> Porphobilinogen. 2 5-Aminolevulinate <=> Porphobilinogen + 2 H2O (R00036, EC 4.2.1.24). Catalysed by porphobilinogen synthase: CO701_16885.
Porphobilinogen <=> Hydroxymethylbilane. 4 Porphobilinogen + H2O <=> Hydroxymethylbilane + 4 Ammonia (R00084, EC 2.5.1.61). Catalysed by hydroxymethylbilane synthase: CO701_21720.
Hydroxymethylbilane <=> Uroporphyrinogen III. Hydroxymethylbilane <=> Uroporphyrinogen III + H2O (R03165, EC 4.2.1.75). Catalysed by uroporphyrinogen-III synthase: CO701_21725.
Uroporphyrinogen III <=> Precorrin 2. 2 S-Adenosyl-L-methionine + Uroporphyrinogen III <=> 2 S-Adenosyl-L-homocysteine + Precorrin 2 (R03194, EC 2.1.1.107). Catalysed by uroporphyrin-III C-methyltransferase / precorrin-2 dehydrogenase / sirohydrochlorin ferrochelatase: cobA (CO701_23860); uroporphyrin-III C-methyltransferase: cobA (CO701_15205); uroporphyrin-III C-methyltransferase: CO701_21730.
Precorrin 2 <=> Sirohydrochlorin. Precorrin 2 + NAD+ <=> Sirohydrochlorin + NADH + H+ (R03947, EC 1.3.1.76). Catalysed by uroporphyrin-III C-methyltransferase / precorrin-2 dehydrogenase / sirohydrochlorin ferrochelatase: cobA.
Isocitrate <=> Glyoxylate. Isocitrate <=> Succinate + Glyoxylate (R00479, EC 4.1.3.1). Catalysed by isocitrate/methylisocitrate lyase: CO701_20620.
3-Phospho-D-glycerate <=> 3-Phosphonooxypyruvate. 3-Phospho-D-glycerate + NAD+ <=> 3-Phosphonooxypyruvate + NADH + H+ (R01513, EC 1.1.1.95). Catalysed by D-3-phosphoglycerate dehydrogenase / 2-oxoglutarate reductase: CO701_02635.
Glycerone phosphate <=> Methylglyoxal. Glycerone phosphate <=> Methylglyoxal + Orthophosphate (R01016, EC 4.2.3.3). Catalysed by methylglyoxal synthase: mgsA (CO701_14060).
D-Ribose 5-phosphate <=> 5-Phospho-alpha-D-ribose 1-diphosphate. ATP + D-Ribose 5-phosphate <=> AMP + 5-Phospho-alpha-D-ribose 1-diphosphate (R01049, EC 2.7.6.1). Catalysed by ribose-phosphate pyrophosphokinase: CO701_08670, CO701_23955.
L-Serine <=> O-Acetyl-L-serine. L-Serine + Acetyl-CoA <=> O-Acetyl-L-serine + CoA (R00586, EC 2.3.1.30). Catalysed by serine O-acetyltransferase: CO701_22765.
Hydrogen sulfide + O-Acetyl-L-serine <=> Acetate + L-Cysteine. O-Acetyl-L-serine + Hydrogen sulfide <=> L-Cysteine + Acetate (R00897, EC 2.5.1.47). Catalysed by cysteine synthase: cysK (CO701_05770), CO701_16495.
L-Serine <=> 5,10-Methylenetetrahydromethanopterin. L-Serine + 5,6,7,8-Tetrahydromethanopterin <=> 5,10-Methylenetetrahydromethanopterin + Glycine + H2O (R09099, EC 2.1.2.1). Catalysed by glycine hydroxymethyltransferase: CO701_05115.
2-Phospho-D-glycerate <=> 3-Phospho-D-glycerate (R01518, EC 5.4.2.11, 5.4.2.12). Catalysed by 2,3-bisphosphoglycerate-dependent phosphoglycerate mutase: CO701_15040; 2,3-bisphosphoglycerate-independent phosphoglycerate mutase: CO701_22740; 2,3-bisphosphoglycerate-dependent phosphoglycerate mutase: CO701_18445.
alpha-D-Glucose 6-phosphate <=> beta-D-Fructose 6-phosphate (R02740, EC 5.3.1.9). Catalysed by glucose-6-phosphate isomerase: CO701_20500.
4-Hydroxybenzoate <=> Phenol. 4-Hydroxybenzoate <=> Phenol + CO2 (R01238, EC 4.1.1.61). Catalysed by vanillate/4-hydroxybenzoate decarboxylase subunit C: CO701_03635; flavin prenyltransferase: CO701_03630, CO701_06360; vanillate/4-hydroxybenzoate decarboxylase subunit D: CO701_03640.
Formate <=> CO2. Formate + NAD+ <=> H+ + CO2 + NADH (R00519, EC 1.17.1.9). Catalysed by formate dehydrogenase major subunit: CO701_21265, fdnG (CO701_21270); formate dehydrogenase iron-sulfur subunit: fdxH (CO701_21275); formate dehydrogenase subunit gamma: CO701_21280.
S-(Hydroxymethyl)glutathione <=> S-Formylglutathione. S-(Hydroxymethyl)glutathione + NAD+ <=> S-Formylglutathione + NADH + H+ (R06983, EC 1.1.1.284). Catalysed by S-(hydroxymethyl)glutathione dehydrogenase / alcohol dehydrogenase: CO701_09855.
S-Formylglutathione <=> Formate. S-Formylglutathione + H2O <=> Formate + Glutathione (R00527, EC 3.1.2.12). Catalysed by S-formylglutathione hydrolase: fghA (CO701_07110).
D-Gluconic acid <=> 6-Phospho-D-gluconate. ATP + D-Gluconic acid <=> ADP + 6-Phospho-D-gluconate (R01737, EC 2.7.1.12). Catalysed by gluconokinase: idnK (CO701_18995), CO701_23600.
D-Gluconic acid <=> 2-Keto-D-gluconic acid. D-Gluconic acid + NADP+ <=> 2-Keto-D-gluconic acid + NADPH + H+ (R01739, EC 1.1.1.215). Catalysed by glyoxylate/hydroxypyruvate/2-ketogluconate reductase: CO701_23030.
2-Dehydro-3-deoxy-D-gluconate <=> (4S)-4,6-Dihydroxy-2,5-dioxohexanoate. 2-Dehydro-3-deoxy-D-gluconate + NAD+ <=> (4S)-4,6-Dihydroxy-2,5-dioxohexanoate + NADH + H+ (R01542, EC 1.1.1.127). Catalysed by 2-dehydro-3-deoxy-D-gluconate 5-dehydrogenase: kduD (CO701_03085), kduD (CO701_11660).
L-Aspartate 4-semialdehyde <=> (2S,4S)-4-Hydroxy-2,3,4,5-tetrahydrodipicolinate. L-Aspartate 4-semialdehyde + Pyruvate <=> (2S,4S)-4-Hydroxy-2,3,4,5-tetrahydrodipicolinate + H2O (R10147, EC 4.3.3.7). Catalysed by 4-hydroxy-tetrahydrodipicolinate synthase: CO701_02460, CO701_05475.
3-Hydroxypimeloyl-CoA <=> 3-Oxopimeloyl-CoA. 3-Hydroxypimeloyl-CoA + NAD+ <=> 3-Oxopimeloyl-CoA + NADH + H+ (R05305, EC 1.1.1.35). Catalysed by 3-hydroxyacyl-CoA dehydrogenase / enoyl-CoA hydratase / 3-hydroxybutyryl-CoA epimerase: fadJ; 3-hydroxyacyl-CoA dehydrogenase / enoyl-CoA hydratase / 3-hydroxybutyryl-CoA epimerase / enoyl-CoA isomerase: fadB.
3-Oxopimeloyl-CoA <=> Glutaryl-CoA. 3-Oxopimeloyl-CoA + CoA <=> Glutaryl-CoA + Acetyl-CoA (R05586, EC 2.3.1.16). Catalysed by acetyl-CoA acyltransferase: fadI, fadA.
Ammonia <=> L-Glutamine. ATP + L-Glutamate + Ammonia <=> ADP + Orthophosphate + L-Glutamine (R00253, EC 6.3.1.2). Catalysed by glutamine synthetase: glnA (CO701_21420).
Dimethyl sulfide <=> Dimethyl sulfoxide. Dimethyl sulfide + Menaquinone + H2O <=> Dimethyl sulfoxide + Menaquinol (R09501, EC 1.8.5.3). Catalysed by anaerobic dimethyl sulfoxide reductase subunit A: CO701_14375; anaerobic dimethyl sulfoxide reductase subunit B: dmsB (CO701_14370); anaerobic dimethyl sulfoxide reductase subunit C: CO701_14365.
3'-Phosphoadenylyl sulfate <=> Adenylyl sulfate. 3'-Phosphoadenylyl sulfate + H2O <=> Adenylyl sulfate + Orthophosphate (R00508, EC 3.1.3.7). Catalysed by 3'(2'), 5'-bisphosphate nucleotidase: CO701_19395.
O-Succinyl-L-homoserine + Hydrogen sulfide <=> L-Homocysteine + Succinate (R01288, EC 2.5.1.48). Catalysed by cystathionine gamma-synthase: CO701_20985.
Thiosulfate <=> Sulfite. Thiosulfate + Cyanide ion <=> Sulfite + Thiocyanate (R01931, EC 2.8.1.1). Catalysed by thiosulfate/3-mercaptopyruvate sulfurtransferase: CO701_05295; thiosulfate sulfurtransferase: CO701_23650; thiosulfate sulfurtransferase: CO701_09510.
Thiosulfate <=> Hydrogen sulfide. Thiosulfate + Menaquinol <=> Sulfite + Hydrogen sulfide + Menaquinone (R10149, EC 1.8.5.5). Catalysed by thiosulfate reductase / polysulfide reductase chain A: CO701_07905; thiosulfate reductase electron transport protein: CO701_07910; thiosulfate reductase cytochrome b subunit: CO701_07915, CO701_11290.
Thiosulfate <=> Tetrathionate. Tetrathionate + 2 e- <=> 2 Thiosulfate (R10150). Catalysed by tetrathionate reductase subunit A: CO701_11340; tetrathionate reductase subunit B: CO701_11330; tetrathionate reductase subunit C: CO701_11335.
Carbamoyl phosphate <=> Ammonia + CO2. ATP + Ammonia + HCO3- <=> ADP + Carbamoyl phosphate + H2O (R00150, EC 2.7.2.2). Catalysed by carbamate kinase: CO701_03030, arcC (CO701_19095).
D-Glucose 1-phosphate <=> UDP-glucose. UTP + D-Glucose 1-phosphate <=> Diphosphate + UDP-glucose (R00289, EC 2.7.7.9). Catalysed by UTP--glucose-1-phosphate uridylyltransferase: CO701_07755, galU (CO701_08850).
UDP-glucose <=> UDP-glucuronate. UDP-glucose + H2O + 2 NAD+ <=> UDP-glucuronate + 2 NADH + 2 H+ (R00286, EC 1.1.1.22). Catalysed by UDPglucose 6-dehydrogenase: CO701_07840.
O-Phospho-L-serine <=> L-Serine. O-Phospho-L-serine + H2O <=> L-Serine + Orthophosphate (R00582, EC 3.1.3.3). Catalysed by phosphoserine phosphatase: serB (CO701_18480).
(R)-Lactate <=> Pyruvate. (R)-Lactate + NAD+ <=> Pyruvate + NADH + H+ (R00704, EC 1.1.1.28). Catalysed by D-lactate dehydrogenase (quinone): CO701_07220, CO701_18785; D-lactate dehydrogenase: CO701_09690.
Ethanol <=> Acetaldehyde. Ethanol + NADP+ <=> Acetaldehyde + NADPH + H+ (R00746, EC 1.1.1.2). Catalysed by alcohol/geraniol dehydrogenase (NADP+): CO701_18990.
Ethanol <=> Acetaldehyde. Ethanol + NAD+ <=> Acetaldehyde + NADH + H+ (R00754, EC 1.1.1.1). Catalysed by S-(hydroxymethyl)glutathione dehydrogenase / alcohol dehydrogenase: CO701_09855; alcohol dehydrogenase: CO701_05635; acetaldehyde dehydrogenase / alcohol dehydrogenase: CO701_08865; alcohol dehydrogenase: CO701_22855.
D-Fructose 1-phosphate <=> Glycerone phosphate. D-Fructose 1-phosphate <=> Glycerone phosphate + D-Glyceraldehyde (R02568, EC 4.1.2.13). Catalysed by fructose-bisphosphate aldolase, class II: CO701_02575, CO701_20175, CO701_22520, CO701_22525; fructose-bisphosphate aldolase, class I: CO701_07380.
D-Glucose 1-phosphate <=> alpha-D-Glucose. D-Glucose 1-phosphate + H2O <=> alpha-D-Glucose + Orthophosphate (R00947, EC 3.1.3.10). Catalysed by glucose-1-phosphatase: CO701_13775; glucose-1-phosphatase: CO701_21320.
alpha-D-Glucose <=> beta-D-Glucose (R01602, EC 5.1.3.3). Catalysed by aldose 1-epimerase: galM (CO701_15015), CO701_21350.
beta-D-Glucose <=> beta-D-Glucose 6-phosphate. ATP + beta-D-Glucose <=> ADP + beta-D-Glucose 6-phosphate (R01600, EC 2.7.1.2). Catalysed by glucokinase: CO701_05915.
alpha-D-Glucose <=> alpha-D-Glucose 6-phosphate. ATP + alpha-D-Glucose <=> ADP + alpha-D-Glucose 6-phosphate (R01786, EC 2.7.1.2). Catalysed by glucokinase: CO701_05915.
D-Glucose 1-phosphate <=> alpha-D-Glucose 6-phosphate (R00959, EC 5.4.2.2). Catalysed by phosphoglucomutase: CO701_15375.
Butanal <=> Butanoyl-CoA. Butanal + CoA + NAD+ <=> Butanoyl-CoA + NADH + H+ (R01172, EC 1.2.1.10). Catalysed by acetaldehyde dehydrogenase / alcohol dehydrogenase: CO701_08865; acetaldehyde dehydrogenase: CO701_16975.
myo-Inositol <=> 2,4,6/3,5-Pentahydroxycyclohexanone. myo-Inositol + NAD+ <=> 2,4,6/3,5-Pentahydroxycyclohexanone + NADH + H+ (R01183, EC 1.1.1.18). Catalysed by myo-inositol 2-dehydrogenase / D-chiro-inositol 1-dehydrogenase: iolG (CO701_04345).
2,4,6/3,5-Pentahydroxycyclohexanone <=> 3D-3,5/4-Trihydroxycyclohexane-1,2-dione. 2,4,6/3,5-Pentahydroxycyclohexanone <=> 3D-3,5/4-Trihydroxycyclohexane-1,2-dione + H2O (R02782, EC 4.2.1.44). Catalysed by inosose dehydratase: iolE (CO701_04380).
3D-3,5/4-Trihydroxycyclohexane-1,2-dione <=> 5-Deoxy-D-glucuronate. 3D-3,5/4-Trihydroxycyclohexane-1,2-dione + H2O <=> 5-Deoxy-D-glucuronate (R08603, EC 3.7.1.22). Catalysed by 3D-(3,5/4)-trihydroxycyclohexane-1,2-dione acylhydrolase (decyclizing): iolD (CO701_04340).
5-Deoxy-D-glucuronate <=> 2-Deoxy-5-keto-D-gluconic acid (R08503, EC 5.3.1.30). Catalysed by 5-deoxy-glucuronate isomerase: iolB (CO701_04385).
2-Deoxy-5-keto-D-gluconic acid <=> 2-Deoxy-5-keto-D-gluconic acid 6-phosphate. 2-Deoxy-5-keto-D-gluconic acid + ATP <=> 2-Deoxy-5-keto-D-gluconic acid 6-phosphate + ADP (R05661, EC 2.7.1.92). Catalysed by 5-dehydro-2-deoxygluconokinase: iolC (CO701_04375).
Benzoyl phosphate <=> Benzoate. Benzoyl phosphate + H2O <=> Benzoate + Orthophosphate (R01421, EC 3.6.1.7). Catalysed by acylphosphatase: CO701_14035.
D-Glucuronate <=> D-Fructuronate (R01482, EC 5.3.1.12). Catalysed by glucuronate isomerase: CO701_00990.
Pyridoxamine <=> Pyridoxal. Pyridoxamine + H2O + Oxygen <=> Pyridoxal + Ammonia + Hydrogen peroxide (R01710, EC 1.4.3.5). Catalysed by pyridoxamine 5'-phosphate oxidase: pdxH (CO701_10965).
Pyridoxine <=> Pyridoxal. Pyridoxine + Oxygen <=> Pyridoxal + Hydrogen peroxide (R01711, EC 1.4.3.5). Catalysed by pyridoxamine 5'-phosphate oxidase: pdxH.
L-Homoserine <=> O-Phospho-L-homoserine. ATP + L-Homoserine <=> ADP + O-Phospho-L-homoserine (R01771, EC 2.7.1.39). Catalysed by homoserine kinase: CO701_18385.
O-Phospho-L-homoserine <=> L-Threonine. O-Phospho-L-homoserine + H2O <=> L-Threonine + Orthophosphate (R01466, EC 4.2.3.1). Catalysed by threonine synthase: CO701_18380.
L-Threonine <=> Glycine. L-Threonine <=> Glycine + Acetaldehyde (R00751, EC 4.1.2.48). Catalysed by threonine aldolase: CO701_07490.
L-Homoserine <=> L-Aspartate 4-semialdehyde. L-Homoserine + NAD+ <=> L-Aspartate 4-semialdehyde + NADH + H+ (R01773, EC 1.1.1.3). Catalysed by bifunctional aspartokinase / homoserine dehydrogenase 1: CO701_18390; bifunctional aspartokinase / homoserine dehydrogenase 2: metL.
L-Homoserine <=> L-Aspartate 4-semialdehyde. L-Homoserine + NADP+ <=> L-Aspartate 4-semialdehyde + NADPH + H+ (R01775, EC 1.1.1.3). Catalysed by bifunctional aspartokinase / homoserine dehydrogenase 1: CO701_18390; bifunctional aspartokinase / homoserine dehydrogenase 2: metL.
L-Homoserine <=> O-Succinyl-L-homoserine. Succinyl-CoA + L-Homoserine <=> CoA + O-Succinyl-L-homoserine (R01777, EC 2.3.1.46). Catalysed by homoserine O-succinyltransferase/O-acetyltransferase: CO701_20630.
Pectin <=> Pectate. Pectin + n H2O <=> n Methanol + Pectate (R02362, EC 3.1.1.11). Catalysed by pectinesterase: CO701_14945.
4-(4-Deoxy-alpha-D-gluc-4-enuronosyl)-D-galacturonate <=> 5-Dehydro-4-deoxy-D-glucuronate. 4-(4-Deoxy-alpha-D-gluc-4-enuronosyl)-D-galacturonate <=> 2 5-Dehydro-4-deoxy-D-glucuronate (R04382, EC 4.2.2.6). Catalysed by oligogalacturonide lyase: CO701_03075.
L-Rhamnose <=> L-Rhamnulose (R02437, EC 5.3.1.14). Catalysed by L-rhamnose isomerase: rhaA (CO701_21200).
L-Rhamnulose <=> L-Rhamnulose 1-phosphate. ATP + L-Rhamnulose <=> ADP + L-Rhamnulose 1-phosphate (R03014, EC 2.7.1.5). Catalysed by rhamnulokinase: CO701_21195.
L-Rhamnulose 1-phosphate <=> (S)-Lactaldehyde + Glycerone phosphate. L-Rhamnulose 1-phosphate <=> Glycerone phosphate + (S)-Lactaldehyde (R02263, EC 4.1.2.19). Catalysed by rhamnulose-1-phosphate aldolase: CO701_21205.
(S)-Lactaldehyde <=> (S)-Lactate. (S)-Lactaldehyde + NAD+ + H2O <=> (S)-Lactate + NADH + H+ (R01446, EC 1.2.1.22). Catalysed by lactaldehyde dehydrogenase / glycolaldehyde dehydrogenase: CO701_09790.
D-Mannonate <=> D-Fructuronate. D-Mannonate + NAD+ <=> D-Fructuronate + NADH + H+ (R02454, EC 1.1.1.57). Catalysed by fructuronate reductase: CO701_10660.
Trimethylamine N-oxide <=> Trimethylamine. Trimethylamine + 2 Ferricytochrome c + H2O <=> Trimethylamine N-oxide + 2 Ferrocytochrome c + 2 H+ (R02560, EC 1.7.2.3). Catalysed by trimethylamine-N-oxide reductase (cytochrome c): CO701_07025; trimethylamine-N-oxide reductase (cytochrome c): CO701_16055.
N-Succinyl-LL-2,6-diaminoheptanedioate <=> LL-2,6-Diaminoheptanedioate. N-Succinyl-LL-2,6-diaminoheptanedioate + H2O <=> Succinate + LL-2,6-Diaminoheptanedioate (R02734, EC 3.5.1.18). Catalysed by succinyl-diaminopimelate desuccinylase: CO701_05510.
LL-2,6-Diaminoheptanedioate <=> meso-2,6-Diaminoheptanedioate (R02735, EC 5.1.1.7). Catalysed by diaminopimelate epimerase: CO701_21700.
meso-2,6-Diaminoheptanedioate <=> L-Lysine. meso-2,6-Diaminoheptanedioate <=> L-Lysine + CO2 (R00451, EC 4.1.1.20). Catalysed by diaminopimelate decarboxylase: CO701_03130.
L-Fucose <=> L-Fuculose (R03163, EC 5.3.1.25, 5.3.1.3). Catalysed by L-fucose/D-arabinose isomerase: fucI (CO701_03365).
L-Fuculose <=> L-Fuculose 1-phosphate. ATP + L-Fuculose <=> ADP + L-Fuculose 1-phosphate (R03241, EC 2.7.1.51). Catalysed by L-fuculokinase: CO701_03360.
L-Fuculose 1-phosphate <=> (S)-Lactaldehyde + Glycerone phosphate. L-Fuculose 1-phosphate <=> Glycerone phosphate + (S)-Lactaldehyde (R02262, EC 4.1.2.17). Catalysed by L-fuculose-phosphate aldolase: fucA (CO701_03395).
D-Fructose <=> D-Fructose 1-phosphate. Protein N(pi)-phospho-L-histidine + D-Fructose <=> Protein histidine + D-Fructose 1-phosphate (R03232, EC 2.7.1.202). Catalysed by fructose PTS system EIIA component: CO701_22505; fructose PTS system EIIB component: CO701_22510; fructose PTS system EIIBC or EIIC component: CO701_07060, CO701_22515.
2-Carboxy-2,5-dihydro-5-oxofuran-2-acetate <=> 2-Oxo-2,3-dihydrofuran-5-acetate. 2-Carboxy-2,5-dihydro-5-oxofuran-2-acetate <=> 2-Oxo-2,3-dihydrofuran-5-acetate + CO2 (R03470, EC 4.1.1.44). Catalysed by 4-carboxymuconolactone decarboxylase: CO701_20965.
Geraniol <=> Geranial. Geraniol + NADP+ <=> Geranial + NADPH + H+ (R03581, EC 1.1.1.183). Catalysed by alcohol/geraniol dehydrogenase (NADP+): CO701_18990.
7-Methyl-3-oxo-6-octenoyl-CoA <=> 5-Methylhex-4-enoyl-CoA + Acetyl-CoA. 7-Methyl-3-oxo-6-octenoyl-CoA + CoA <=> 5-Methylhex-4-enoyl-CoA + Acetyl-CoA (R08091, EC 2.3.1.16). Catalysed by acetyl-CoA acyltransferase: fadI, fadA.
(2E)-5-Methylhexa-2,4-dienoyl-CoA <=> 3-Hydroxy-5-methylhex-4-enoyl-CoA. (2E)-5-Methylhexa-2,4-dienoyl-CoA + H2O <=> 3-Hydroxy-5-methylhex-4-enoyl-CoA (R08093, EC 4.2.1.17). Catalysed by 3-hydroxyacyl-CoA dehydrogenase / enoyl-CoA hydratase / 3-hydroxybutyryl-CoA epimerase: fadJ; 3-hydroxyacyl-CoA dehydrogenase / enoyl-CoA hydratase / 3-hydroxybutyryl-CoA epimerase / enoyl-CoA isomerase: fadB.
3-Hydroxy-5-methylhex-4-enoyl-CoA <=> 5-Methyl-3-oxo-4-hexenoyl-CoA. 3-Hydroxy-5-methylhex-4-enoyl-CoA + NAD+ <=> 5-Methyl-3-oxo-4-hexenoyl-CoA + NADH + H+ (R08094, EC 1.1.1.35). Catalysed by 3-hydroxyacyl-CoA dehydrogenase / enoyl-CoA hydratase / 3-hydroxybutyryl-CoA epimerase: fadJ; 3-hydroxyacyl-CoA dehydrogenase / enoyl-CoA hydratase / 3-hydroxybutyryl-CoA epimerase / enoyl-CoA isomerase: fadB.
5-Methyl-3-oxo-4-hexenoyl-CoA <=> 3-Methylcrotonyl-CoA. 5-Methyl-3-oxo-4-hexenoyl-CoA + CoA <=> 3-Methylcrotonyl-CoA + Acetyl-CoA (R08095, EC 2.3.1.16). Catalysed by acetyl-CoA acyltransferase: fadI, fadA.
O-Phospho-L-serine <=> 3-Phosphonooxypyruvate. O-Phospho-L-serine + 2-Oxoglutarate <=> 3-Phosphonooxypyruvate + L-Glutamate (R04173, EC 2.6.1.52). Catalysed by phosphoserine aminotransferase: CO701_14320.
2,3,4,5-Tetrahydrodipicolinate <=> (2S,4S)-4-Hydroxy-2,3,4,5-tetrahydrodipicolinate. 2,3,4,5-Tetrahydrodipicolinate + NAD+ + H2O <=> (2S,4S)-4-Hydroxy-2,3,4,5-tetrahydrodipicolinate + NADH + H+ (R04198, EC 1.17.1.8). Catalysed by 4-hydroxy-tetrahydrodipicolinate reductase: CO701_18255.
2,3,4,5-Tetrahydrodipicolinate <=> (2S,4S)-4-Hydroxy-2,3,4,5-tetrahydrodipicolinate. 2,3,4,5-Tetrahydrodipicolinate + NADP+ + H2O <=> (2S,4S)-4-Hydroxy-2,3,4,5-tetrahydrodipicolinate + NADPH + H+ (R04199, EC 1.17.1.8). Catalysed by 4-hydroxy-tetrahydrodipicolinate reductase: CO701_18255.
Protoanemonin <=> cis-Acetylacrylate. Protoanemonin + H2O <=> cis-Acetylacrylate (R05510, EC 3.1.1.45). Catalysed by carboxymethylenebutenolidase: CO701_21615.
2,3,4,5-Tetrahydrodipicolinate <=> N-Succinyl-2-L-amino-6-oxoheptanedioate. Succinyl-CoA + 2,3,4,5-Tetrahydrodipicolinate + H2O <=> CoA + N-Succinyl-2-L-amino-6-oxoheptanedioate (R04365, EC 2.3.1.117). Catalysed by 2,3,4,5-tetrahydropyridine-2,6-dicarboxylate N-succinyltransferase: dapD (CO701_17600).
N-Succinyl-LL-2,6-diaminoheptanedioate <=> N-Succinyl-2-L-amino-6-oxoheptanedioate. N-Succinyl-LL-2,6-diaminoheptanedioate + 2-Oxoglutarate <=> N-Succinyl-2-L-amino-6-oxoheptanedioate + L-Glutamate (R04475, EC 2.6.1.17). Catalysed by acetylornithine/N-succinyldiaminopimelate aminotransferase: CO701_23905.
cis-4-Carboxymethylenebut-2-en-4-olide <=> 2-Maleylacetate. cis-4-Carboxymethylenebut-2-en-4-olide + H2O <=> 2-Maleylacetate (R03893, EC 3.1.1.45). Catalysed by carboxymethylenebutenolidase: CO701_21615.
trans-3-Chloro-2-propene-1-ol <=> trans-3-Chloroallyl aldehyde. trans-3-Chloro-2-propene-1-ol + NAD+ <=> trans-3-Chloroallyl aldehyde + NADH + H+ (R05233, EC 1.1.1.1). Catalysed by S-(hydroxymethyl)glutathione dehydrogenase / alcohol dehydrogenase: CO701_09855; acetaldehyde dehydrogenase / alcohol dehydrogenase: CO701_08865; alcohol dehydrogenase: CO701_22855.
cis-3-Chloro-2-propene-1-ol <=> cis-3-Chloroallyl aldehyde. cis-3-Chloro-2-propene-1-ol + NAD+ <=> cis-3-Chloroallyl aldehyde + NADH + H+ (R05234, EC 1.1.1.1). Catalysed by S-(hydroxymethyl)glutathione dehydrogenase / alcohol dehydrogenase: CO701_09855; acetaldehyde dehydrogenase / alcohol dehydrogenase: CO701_08865; alcohol dehydrogenase: CO701_22855.
Benzoylacetyl-CoA <=> Benzoyl-CoA. Benzoylacetyl-CoA + CoA <=> Benzoyl-CoA + Acetyl-CoA (R05506, EC 2.3.1.16). Catalysed by acetyl-CoA acyltransferase: fadI, fadA.
3-(2,3-Dihydroxyphenyl)propanoate <=> 2-Hydroxy-6-oxonona-2,4-diene-1,9-dioate. 3-(2,3-Dihydroxyphenyl)propanoate + Oxygen <=> 2-Hydroxy-6-oxonona-2,4-diene-1,9-dioate (R04376, EC 1.13.11.16). Catalysed by 2,3-dihydroxyphenylpropionate 1,2-dioxygenase: mhpB.
3-(3-Hydroxyphenyl)propanoic acid <=> 3-(2,3-Dihydroxyphenyl)propanoate. 3-(3-Hydroxyphenyl)propanoic acid + Oxygen + NADH + H+ <=> 3-(2,3-Dihydroxyphenyl)propanoate + H2O + NAD+ (R06786, EC 1.14.13.127). Catalysed by 3-(3-hydroxy-phenyl)propionate hydroxylase: mhpA.
Phenylpropanoate <=> cis-3-(Carboxy-ethyl)-3,5-cyclo-hexadiene-1,2-diol. Phenylpropanoate + Oxygen + NADH + H+ <=> cis-3-(Carboxy-ethyl)-3,5-cyclo-hexadiene-1,2-diol + NAD+ (R06782, EC 1.14.12.19). Catalysed by 3-phenylpropionate/trans-cinnamate dioxygenase ferredoxin reductase component: CO701_05120; 3-phenylpropionate/trans-cinnamate dioxygenase subunit alpha: CO701_05140; 3-phenylpropionate/trans-cinnamate dioxygenase subunit beta: CO701_05135; 3-phenylpropionate/trans-cinnamate dioxygenase ferredoxin component: CO701_05130.
cis-3-(Carboxy-ethyl)-3,5-cyclo-hexadiene-1,2-diol <=> 3-(2,3-Dihydroxyphenyl)propanoate. cis-3-(Carboxy-ethyl)-3,5-cyclo-hexadiene-1,2-diol + NAD+ <=> 3-(2,3-Dihydroxyphenyl)propanoate + NADH + H+ (R06784, EC 1.3.1.87). Catalysed by 2,3-dihydroxy-2,3-dihydrophenylpropionate dehydrogenase: CO701_05125.
cis-2-Chloro-4-carboxymethylenebut-2-en-1,4-olide <=> 2-Chloromaleylacetate. cis-2-Chloro-4-carboxymethylenebut-2-en-1,4-olide + H2O <=> 2-Chloromaleylacetate (R05511, EC 3.1.1.45). Catalysed by carboxymethylenebutenolidase: CO701_21615.
trans-4-Carboxymethylenebut-2-en-4-olide <=> 2-Maleylacetate. trans-4-Carboxymethylenebut-2-en-4-olide + H2O <=> 2-Maleylacetate (R06838, EC 3.1.1.45). Catalysed by carboxymethylenebutenolidase: CO701_21615.
D-Mannonate <=> 2-Dehydro-3-deoxy-D-gluconate. D-Mannonate <=> 2-Dehydro-3-deoxy-D-gluconate + H2O (R05606, EC 4.2.1.8). Catalysed by mannonate dehydratase: uxuA (CO701_07010); mannonate dehydratase: CO701_10670.
2,5-Dichloro-carboxymethylenebut-2-en-4-olide <=> 2,5-Dichloro-4-oxohex-2-enedioate. 2,5-Dichloro-carboxymethylenebut-2-en-4-olide + H2O <=> 2,5-Dichloro-4-oxohex-2-enedioate (R06835, EC 3.1.1.45). Catalysed by carboxymethylenebutenolidase: CO701_21615.
1-Hydroxymethylnaphthalene <=> 1-Naphthaldehyde. 1-Hydroxymethylnaphthalene + NAD+ <=> 1-Naphthaldehyde + NADH + H+ (R06917, EC 1.1.1.1). Catalysed by S-(hydroxymethyl)glutathione dehydrogenase / alcohol dehydrogenase: CO701_09855; acetaldehyde dehydrogenase / alcohol dehydrogenase: CO701_08865; alcohol dehydrogenase: CO701_22855.
(2-Naphthyl)methanol <=> 2-Naphthaldehyde. (2-Naphthyl)methanol + NAD+ <=> 2-Naphthaldehyde + NADH + H+ (R06927, EC 1.1.1.1). Catalysed by S-(hydroxymethyl)glutathione dehydrogenase / alcohol dehydrogenase: CO701_09855; acetaldehyde dehydrogenase / alcohol dehydrogenase: CO701_08865; alcohol dehydrogenase: CO701_22855.
3-Hydroxy-5-oxohexanoate <=> 3-Hydroxy-5-oxohexanoyl-CoA. 3-Hydroxy-5-oxohexanoate + Acetyl-CoA <=> 3-Hydroxy-5-oxohexanoyl-CoA + Acetate (R07832, EC 2.8.3.8). Catalysed by acetate CoA/acetoacetate CoA-transferase alpha subunit: CO701_06720; acetate CoA/acetoacetate CoA-transferase beta subunit: CO701_06715; acetate CoA-transferase: CO701_11470.
Trinitrotoluene <=> 4-Hydroxylamino-2,6-dinitrotoluene. Trinitrotoluene + 2 NADPH + 2 H+ <=> 4-Hydroxylamino-2,6-dinitrotoluene + 2 NADP+ + H2O (R08014, EC 1.-.-.-). Catalysed by nitroreductase: CO701_14495; nitroreductase / dihydropteridine reductase: CO701_15915; N-ethylmaleimide reductase: CO701_02030, CO701_08600, CO701_11025.
2,4-Diamino-6-nitrotoluene <=> 2,4-Diamino-6-hydroxylaminotoluene (R08034, EC 1.12.99.6). Catalysed by hydrogenase large subunit: CO701_01540; hydrogenase small subunit: CO701_01525.
Trinitrotoluene <=> 4-Hydroxylamino-2,6-dinitrotoluene. Trinitrotoluene + 2 NADH + 2 H+ <=> 4-Hydroxylamino-2,6-dinitrotoluene + 2 NAD+ + H2O (R08017, EC 1.-.-.-). Catalysed by nitroreductase: CO701_14495; nitroreductase / dihydropteridine reductase: CO701_15915; N-ethylmaleimide reductase: CO701_02030, CO701_08600, CO701_11025.
Trinitrotoluene <=> 2-Hydroxylamino-4,6-dinitrotoluene. Trinitrotoluene + 2 NADH + 2 H+ <=> 2-Hydroxylamino-4,6-dinitrotoluene + 2 NAD+ + H2O (R08042, EC 1.-.-.-). Catalysed by nitroreductase: CO701_14495; nitroreductase / dihydropteridine reductase: CO701_15915; N-ethylmaleimide reductase: CO701_02030, CO701_08600, CO701_11025.
Nerol <=> cis-Citral. Nerol + NADP+ <=> cis-Citral + NADPH + H+ (R08083, EC 1.1.1.183). Catalysed by alcohol/geraniol dehydrogenase (NADP+): CO701_18990.
5-Fluoromuconolactone <=> 2-Maleylacetate. 5-Fluoromuconolactone + H2O <=> 2-Maleylacetate + Hydrofluoric acid (R08120, EC 3.1.1.45). Catalysed by carboxymethylenebutenolidase: CO701_21615.
4-Fluoromuconolactone <=> 2-Maleylacetate. 4-Fluoromuconolactone + H2O <=> 2-Maleylacetate + Hydrofluoric acid (R08121, EC 3.1.1.45). Catalysed by carboxymethylenebutenolidase: CO701_21615.
2,3,5-Trichlorodienelactone <=> 2,3,5-Trichloromaleylacetate. 2,3,5-Trichlorodienelactone + H2O <=> 2,3,5-Trichloromaleylacetate (R09136, EC 3.1.1.45). Catalysed by carboxymethylenebutenolidase: CO701_21615.
3-Chloro-2-methyldienelactone <=> 3-Chloro-2-methylmaleylacetate. 3-Chloro-2-methyldienelactone + H2O <=> 3-Chloro-2-methylmaleylacetate (R09220, EC 3.1.1.45). Catalysed by carboxymethylenebutenolidase: CO701_21615.
2-Chloro-5-methyl-cis-dienelactone <=> 2-Chloro-5-methylmaleylacetate. 2-Chloro-5-methyl-cis-dienelactone + H2O <=> 2-Chloro-5-methylmaleylacetate (R09222, EC 3.1.1.45). Catalysed by carboxymethylenebutenolidase: CO701_21615.
Ethanol <=> Acetaldehyde. Ethanol + Ubiquinone <=> Acetaldehyde + Ubiquinol (R09479, EC 1.1.5.5). Catalysed by alcohol dehydrogenase (quinone), cytochrome c subunit: CO701_11220.
1D-chiro-Inositol <=> 1-Keto-D-chiro-inositol. 1D-chiro-Inositol + NAD+ <=> 1-Keto-D-chiro-inositol + NADH + H+ (R09951, EC 1.1.1.369). Catalysed by myo-inositol 2-dehydrogenase / D-chiro-inositol 1-dehydrogenase: iolG.
Methanesulfonic acid <=> Sulfite. Methanesulfonic acid + Reduced FMN + Oxygen <=> FMN + Sulfite + H2O + Formaldehyde (R10206, EC 1.14.14.34, 1.14.14.5). Catalysed by FMN reductase: CO701_14160; alkanesulfonate monooxygenase: ssuD (CO701_14170).
2-Amino-2-deoxy-D-gluconate <=> D-Glucosaminate-6-phosphate. 2-Amino-2-deoxy-D-gluconate + Protein N(pi)-phospho-L-histidine <=> D-Glucosaminate-6-phosphate + Protein histidine (R10407, EC 2.7.1.203). Catalysed by D-glucosaminate PTS system EIIA component: CO701_22375; D-glucosaminate PTS system EIIB component: CO701_22380; D-glucosaminate PTS system EIIC component: CO701_22385; D-glucosaminate PTS system EIID component: CO701_22390.
D-Glucosaminate-6-phosphate <=> 2-Dehydro-3-deoxy-6-phospho-D-gluconate. D-Glucosaminate-6-phosphate <=> 2-Dehydro-3-deoxy-6-phospho-D-gluconate + Ammonia (R10408, EC 4.3.1.29). Catalysed by D-glucosaminate-6-phosphate ammonia-lyase: CO701_22395.
3,24-Dioxocholest-4-en-26-oyl-CoA <=> 3-Oxochol-4-en-24-oyl-CoA. 3,24-Dioxocholest-4-en-26-oyl-CoA + CoA <=> 3-Oxochol-4-en-24-oyl-CoA + Propanoyl-CoA (R13467, EC 2.3.1.16). Catalysed by acetyl-CoA acyltransferase: fadI, fadA.
3,22-Dioxochol-4-en-24-oyl-CoA <=> 3-Oxopregnene-20-carboxyl-CoA. 3,22-Dioxochol-4-en-24-oyl-CoA + CoA <=> 3-Oxopregnene-20-carboxyl-CoA + Acetyl-CoA (R13471, EC 2.3.1.16). Catalysed by acetyl-CoA acyltransferase: fadI, fadA.
3-[(3aS,4S,5R,7aS)-5-Hydroxy-7a-methyl-1-oxooctahydro-1H-inden-4-yl]-3-oxopropanoyl-CoA <=> (3aS,4S,5R,7aS)-5-Hydroxy-7a-methyl-1-oxooctahydro-1H-indene-4-carboxyl-CoA + Acetyl-CoA. 3-[(3aS,4S,5R,7aS)-5-Hydroxy-7a-methyl-1-oxooctahydro-1H-inden-4-yl]-3-oxopropanoyl-CoA + CoA <=> (3aS,4S,5R,7aS)-5-Hydroxy-7a-methyl-1-oxooctahydro-1H-indene-4-carboxyl-CoA + Acetyl-CoA (R13479, EC 2.3.1.16). Catalysed by acetyl-CoA acyltransferase: fadI, fadA.
9-Carboxy-6-methyl-3,7-dioxononanoyl-CoA <=> 7-Carboxy-4-methyl-5-oxoheptanoyl-CoA. 9-Carboxy-6-methyl-3,7-dioxononanoyl-CoA + CoA <=> 7-Carboxy-4-methyl-5-oxoheptanoyl-CoA + Acetyl-CoA (R13483, EC 2.3.1.16). Catalysed by acetyl-CoA acyltransferase: fadI, fadA.

Other genes on the map
CO701_03080: 5-dehydro-4-deoxy-D-glucuronate isomerase [K01815; EC 5.3.1.17]
CO701_03355: L-fucose mutarotase [K02431; EC 5.1.3.29]
CO701_07020: pentaheme c-type cytochrome TorC [K03532]
CO701_07030: molecular chaperone TorD [K03533]
fdx (CO701_05275): ISC system 2Fe-2S type ferredoxin [K04755]
CO701_16060: cytochrome C [K07821]
CO701_03115: cupin [K26933; EC 4.2.99.25]

This pathway is Microbial metabolism in diverse environments - Citrobacter werkmanii.
KEGG pathway cwe01120

Modules complete in this genome
Pentose phosphate pathway (Pentose phosphate cycle) (M00004)
Pentose phosphate pathway, oxidative phase, glucose-6P => ribulose-5P (M00006)
Pentose phosphate pathway, non-oxidative phase, fructose-6P => ribose-5P (M00007)
Entner-Doudoroff pathway, glucose-6P => glyceraldehyde-3P + pyruvate (M00008)
Assimilatory sulfate reduction, sulfate => H2S (M00176)
Trans-cinnamate degradation, trans-cinnamate => acetyl-CoA (M00545)
Ascorbate degradation, ascorbate => D-xylulose-5P (M00550)
Assimilatory nitrate reduction, nitrate => ammonia (M00531)
Dissimilatory nitrate reduction, nitrate => ammonia (M00530)
Galacturonate degradation, bacteria, galacturonate => pyruvate + glyceraldehyde-3P (M00631)
Phosphate acetyltransferase-acetate kinase pathway, acetyl-CoA => acetate (M00579)
CAM (Crassulacean acid metabolism), dark (M00168)
Lysine degradation, bacteria, L-lysine => succinate (M00956)
Methylcitrate cycle (M00982)
